Chlorocyclohexane and chlorobenzene degradation in Neisseria gonorrhoeae NG-k51.05
Subsystem of 1247414.3 (emmamglass/PATHGENN), a genome-scale metabolic model of Neisseria gonorrhoeae NG-k51.05. It holds 5 reactions and 2 genes.
The model file names no subsystems; reactions are grouped by the subsystem or pathway that their identifiers have in BiGG, VMH, KEGG or MetaCyc, so a group may be only a fragment of its pathway.
The model names genes by KEGG entries, such as pkd:F8A10_09165. These are probably homologs, not this organism's own genes.

1. 4-carboxymethylenebut-2-en-4-olide lactonohydrolase, EC 3.1.1.45
   trans-4-Carboxymethylenebut-2-en-4-olide + H2O <-> Maleylacetate + H+  (cytosol)
   Genes: pkd:F8A10_09165 or xba:C7S18_18470

2. 4-Carboxymethylenebut-2-en-4-olide lactonohydrolase, EC 3.1.1.45
   4-Carboxymethylenebut-2-en-4-olide + H2O <-> H+ + Maleylacetate  (cytosol)
   Genes: pkd:F8A10_09165 or xba:C7S18_18470

3. 4-carboxymethylenebut-2-en-4-olide lactonohydrolase, EC 3.1.1.45
   2,5-Dichloro-carboxymethylenebut-2-en-4-olide + H2O -> 2,5-Dichloro-4-oxohex-2-enedioate + H+  (cytosol)
   Genes: pkd:F8A10_09165 or xba:C7S18_18470

4. 2,3,5-trichlorodienelactone lactonohydrolase, EC 3.1.1.45
   2,3,5-Trichlorodienelactone + H2O -> 2,3,5-Trichloromaleylacetate + H+  (cytosol)
   Genes: pkd:F8A10_09165 or xba:C7S18_18470

5. Protoanemonin lactonohydrolase, EC 3.1.1.45
   Protoanemonin + H2O <-> cis-Acetylacrylate + H+  (cytosol)
   Genes: pkd:F8A10_09165 or xba:C7S18_18470

Genes: pkd:F8A10_09165, xba:C7S18_18470